Reactions with no subsystem in an organism or community that the file does not name (part 77 of 102)
Subsystem of gapseq_com (YunliEricHsieh/IMIC), a genome-scale metabolic model of an organism or community that the file does not name. It holds 28846 reactions and 7829 genes.

- MNXM1045 -> H2O + MNXM440 in the cytosol_5. MNXR138624_c5, encoded by HLX47_RS00735 or HLX47_RS03480 or HLX47_RS02200.
- H2O + MNXM737914 -> MNXM1 + MNXM9 + MNXM730849 in the cytosol_5. MNXR149859_c5, encoded by HLX47_RS08605 or HLX47_RS08600.
- H2O + MNXM1104527 -> MNXM1106000 + MNXM1137670 in the cytosol_5. MNXR183534_c5, encoded by HLX47_RS02780 and (HLX47_RS02775 or HLX47_RS10090).
- H2O + MNXM1106000 -> 2 MNXM1137670 in the cytosol_5. MNXR184967_c5, encoded by HLX47_RS03805.
- MNXM1106000 -> MNXM1106022 in the cytosol_5. MNXR145720_c5, encoded by (HLX47_RS02785 or HLX47_RS07445 or HLX47_RS10080) and (HLX47_RS02780 or HLX47_RS02775 or HLX47_RS10090).
- MNXM1106022 -> MNXM1106000 in the cytosol_5. MNXR145720_c5_r, encoded by HLX47_RS00735.
- H2O + MNXM1106000 -> 2 MNXM1105027 in the cytosol_5. MNXR192194_c5, encoded by HLX47_RS04075.
- MNXM1106022 -> MNXM1106002 in the cytosol_5. MNXR145722_c5_r, encoded by HLX47_RS01905.
- H2O + MNXM1106002 -> 2 MNXM1105027 in the cytosol_5. MNXR192195_c5, encoded by HLX47_RS04075.
- MNXM1106002 -> MNXM1106022 in the cytosol_5. MNXR145722_c5, encoded by HLX47_RS10950.
- H2O + MNXM7311 -> 2 MNXM95327 in the cytosol_5. MNXR106363_c5, encoded by HLX47_RS08330.
- H2O + MNXM731053 -> MNXM1137670 + MNXM162349 in the cytosol_5. MNXR135237_c5, encoded by HLX47_RS03490 or HLX47_RS09710.
- H2O + MNXM731274 -> MNXM729302 + MNXM739620 in the cytosol_5. MNXR148454_c5, encoded by HLX47_RS02520.
- H2O + MNXM734337 -> MNXM741173 + MNXM726751 in the cytosol_5. MNXR135277_c5, encoded by HLX47_RS05150.
- H2O + MNXM7214 -> MNXM1137670 + MNXM728224 in the cytosol_5. MNXR149043_c5, encoded by HLX47_RS09665 and HLX47_RS09670.
- H2O + MNXM147018 -> MNXM9 + MNXM1105941 in the cytosol_5. MNXR149878_c5, encoded by HLX47_RS05425 or HLX47_RS10385.
- H2O + MNXM2806 -> MNXM1105858 + MNXM376 in the cytosol_5. MNXR190490_c5, encoded by HLX47_RS04990 or HLX47_RS05335 or HLX47_RS06200 or HLX47_RS08990 or HLX47_RS13250.
- H2O + MNXM741695 -> MNXM1 + MNXM737787 + MNXM66 in the cytosol_5. MNXR145118_c5, encoded by HLX47_RS01355 or HLX47_RS06245 or HLX47_RS06935.
- H2O + MNXM1106891 -> MNXM1 + MNXM66 + MNXM89612 in the cytosol_5. MNXR100413_c5, encoded by HLX47_RS10785.
- MNXM56353 -> MNXM1 + MNXM1104633 in the cytosol_5. MNXR135836_c5, encoded by HLX47_RS08740.
- H2O + MNXM5970 -> MNXM1104679 + MNXM88342 in the cytosol_5. MNXR189594_c5, encoded by HLX47_RS08210.
- H2O + MNXM1102152 -> MNXM1 + MNXM9 + MNXM4133 in the cytosol_5. MNXR188535_c5, encoded by HLX47_RS08210.
- MNXM83848 -> MNXM1 + MNXM1104173 in the cytosol_5. MNXR135998_c5, encoded by HLX47_RS06925.
- H2O + MNXM162484 -> MNXM1 + MNXM740696 + MNXM236 in the cytosol_5. MNXR136038_c5, encoded by HLX47_RS04570 or HLX47_RS08990.
- H2O + MNXM3650 -> MNXM1105765 + MNXM2129 in the cytosol_5. MNXR111706_c5, no gene assigned.
- MNXM1105765 -> MNXM731183 in the cytosol_5. MNXR188185_c5, encoded by HLX47_RS07130.
- MNXM731183 -> MNXM1105765 in the cytosol_5. MNXR188185_c5_r, encoded by HLX47_RS07905.
- MNXM731183 -> MNXM728682 in the cytosol_5. MNXR173214_c5_r, encoded by HLX47_RS01905.
- MNXM728682 -> MNXM731183 in the cytosol_5. MNXR173214_c5, encoded by HLX47_RS01905.
- H2O + MNXM1103962 -> 2 MNXM1 + MNXM727276 + MNXM2976 in the cytosol_5. MNXR188754_c5, encoded by HLX47_RS07685 or HLX47_RS07675.
- H2O + MNXM735506 -> 2 MNXM1 + MNXM727276 + MNXM1108069 in the cytosol_5. MNXR153474_c5, encoded by HLX47_RS12140.
- H2O + MNXM741812 -> 2 MNXM1 + MNXM727276 + MNXM1108303 in the cytosol_5. MNXR153479_c5, encoded by HLX47_RS09655.
- H2O + MNXM1105681 -> 2 MNXM1 + MNXM727276 + MNXM727959 in the cytosol_5. MNXR191312_c5, encoded by HLX47_RS03225.
- H2O + MNXM1104071 -> 2 MNXM1 + MNXM727276 + MNXM3995 in the cytosol_5. MNXR190990_c5, encoded by HLX47_RS08780.
- H2O + MNXM1104037 -> 2 MNXM1 + MNXM727276 + MNXM5607 in the cytosol_5. MNXR189199_c5, encoded by HLX47_RS08780.
- H2O + MNXM1104493 -> 2 MNXM1 + MNXM727276 + MNXM1107770 in the cytosol_5. MNXR146771_c5, encoded by HLX47_RS07575.
- H2O + MNXM6129 -> MNXM1 + MNXM11 + MNXM3196 in the cytosol_5. MNXR111800_c5, encoded by HLX47_RS10785.
- H2O + MNXM7773 -> MNXM1105765 + MNXM735019 in the cytosol_5. MNXR111815_c5, encoded by HLX47_RS00325.
- H2O + MNXM8368 -> MNXM13 + MNXM6115 + MNXM12601 in the cytosol_5. MNXR111784_c5, encoded by HLX47_RS05630.
- H2O + MNXM40494 -> MNXM1108206 + MNXM1105732 in the cytosol_5. MNXR123344_c5, encoded by HLX47_RS03350.
- H2O + MNXM55287 -> MNXM738804 + MNXM29 in the cytosol_5. MNXR123343_c5, encoded by HLX47_RS11710.
- H2O + MNXM731366 -> MNXM1108206 + MNXM29 in the cytosol_5. MNXR140947_c5, encoded by HLX47_RS11710.
- H2O + MNXM40495 -> MNXM37 + MNXM1105732 in the cytosol_5. MNXR123345_c5, encoded by HLX47_RS03970 or HLX47_RS03625 or HLX47_RS06120.
- H2O + MNXM15783 -> MNXM1105732 + MNXM29 in the cytosol_5. MNXR123346_c5, encoded by (HLX47_RS03200 or HLX47_RS02830 or HLX47_RS09995) and HLX47_RS09665.
- H2O + MNXM40496 -> MNXM1105732 + MNXM1107769 in the cytosol_5. MNXR123347_c5, encoded by HLX47_RS03575 or HLX47_RS07665 or HLX47_RS10960.
- H2O + MNXM729872 -> MNXM1105732 + MNXM1106761 in the cytosol_5. MNXR123348_c5, encoded by HLX47_RS03575 or HLX47_RS07665.
- H2O + MNXM55276 -> MNXM37 + MNXM29 in the cytosol_5. MNXR123351_c5, encoded by HLX47_RS05180 or HLX47_RS04270 or HLX47_RS03575 or HLX47_RS06120 or HLX47_RS06200 or HLX47_RS07955 or HLX47_RS10780.
- H2O + MNXM1106005 -> 2 MNXM2138 in the cytosol_5. MNXR173074_c5, encoded by HLX47_RS02115 or HLX47_RS05275 or HLX47_RS05540 or HLX47_RS05580 or HLX47_RS06180 or HLX47_RS12220 or HLX47_RS13245 or HLX47_RS13790.
- H2O + MNXM726890 -> 2 MNXM1105026 in the cytosol_5. MNXR146826_c5, encoded by HLX47_RS06065 or HLX47_RS10265.
- H2O + MNXM726889 -> 2 MNXM1105027 in the cytosol_5. MNXR173093_c5, encoded by HLX47_RS00735.
- H2O + MNXM1104180 -> MNXM1105026 + MNXM729613 in the cytosol_5. MNXR173117_c5, encoded by HLX47_RS10265.
- H2O + MNXM1104180 -> MNXM729613 + MNXM1105027 in the cytosol_5. MNXR173118_c5, encoded by HLX47_RS10265.
- H2O + MNXM1104180 -> MNXM1105027 + MNXM1105810 in the cytosol_5. MNXR146364_c5, encoded by HLX47_RS05365 or HLX47_RS05875 or HLX47_RS06980 or HLX47_RS06975.
- MNXM3 + MNXM1105810 -> MNXM1 + MNXM40333 + MNXM1107898 in the cytosol_5. MNXR145194_c5, encoded by HLX47_RS11930.
- H2O + MNXM448 -> MNXM1105026 + MNXM1105856 in the cytosol_5. MNXR173121_c5, encoded by HLX47_RS01905.
- H2O + MNXM1107797 -> MNXM1105026 + MNXM1105856 in the cytosol_5. MNXR173123_c5, encoded by HLX47_RS00735.
- H2O + MNXM734837 -> MNXM1105026 + MNXM112 in the cytosol_5. MNXR166555_c5, encoded by HLX47_RS00735.
- H2O + MNXM114184 -> MNXM584 in the cytosol_5. MNXR173297_c5, encoded by HLX47_RS01905.
- H2O + MNXM91795 -> MNXM584 in the cytosol_5. MNXR107498_c5, no gene assigned.
- H2O + MNXM1104521 -> MNXM729462 + MNXM2543 in the cytosol_5. MNXR169131_c5, encoded by HLX47_RS09995 or HLX47_RS10575.
- H2O + MNXM7214 -> MNXM1105026 + MNXM728224 in the cytosol_5. MNXR173405_c5, encoded by HLX47_RS11115.
- H2O + MNXM7214 -> MNXM728224 + MNXM1105027 in the cytosol_5. MNXR173406_c5, encoded by HLX47_RS05155.
- H2O + MNXM1103327 -> MNXM1105026 + MNXM1107777 in the cytosol_5. MNXR166700_c5, encoded by HLX47_RS04250.
- H2O + MNXM1103327 -> MNXM1107777 + MNXM1105027 in the cytosol_5. MNXR173408_c5, encoded by HLX47_RS00735 or HLX47_RS03480 or HLX47_RS02200.
- H2O + MNXM1104127 -> MNXM112 + MNXM1104129 in the cytosol_5. MNXR173413_c5, encoded by HLX47_RS02115 or HLX47_RS05275 or HLX47_RS05540 or HLX47_RS05580 or HLX47_RS06180 or HLX47_RS12220 or HLX47_RS13135 or HLX47_RS13245 or HLX47_RS13790.
- H2O + MNXM1104127 -> MNXM1104129 + MNXM1108175 in the cytosol_5. MNXR190381_c5, encoded by HLX47_RS08335.
- H2O + MNXM94643 -> MNXM1105026 in the cytosol_5. MNXR173460_c5, encoded by HLX47_RS06965.
- H2O + MNXM3650 -> MNXM2129 + MNXM728682 in the cytosol_5. MNXR119263_c5, encoded by HLX47_RS10030.
- H2O + MNXM7773 -> MNXM735019 + MNXM728682 in the cytosol_5. MNXR173554_c5, encoded by HLX47_RS03945.
- H2O + MNXM1104008 -> MNXM731834 + MNXM1105999 in the cytosol_5. MNXR151354_c5, encoded by HLX47_RS12370.
- H2O + MNXM74779 -> MNXM9 + MNXM73875 in the cytosol_5. MNXR118016_c5, encoded by HLX47_RS08065.
- H2O + MNXM19501 -> MNXM1 + MNXM9 + MNXM1105941 in the cytosol_5. MNXR116605_c5, encoded by HLX47_RS08335.
- H2O + MNXM6056 -> MNXM9 + MNXM1105941 in the cytosol_5. MNXR116606_c5, encoded by HLX47_RS08335.
- H2O + MNXM11529 -> MNXM9 + MNXM1108092 in the cytosol_5. MNXR122463_c5, encoded by HLX47_RS08335.
- H2O + MNXM734837 -> MNXM1137670 + MNXM1108176 in the cytosol_5. MNXR180961_c5, encoded by HLX47_RS12810.
- H2O + MNXM739998 -> MNXM9 + MNXM737493 in the cytosol_5. MNXR182088_c5, encoded by HLX47_RS12810.
- H2O + MNXM734045 -> MNXM9 + MNXM734042 in the cytosol_5. MNXR182089_c5, encoded by HLX47_RS08945.
- H2O + MNXM1108462 -> MNXM9 + MNXM739992 in the cytosol_5. MNXR182090_c5, encoded by HLX47_RS08945.
- MNXM1100579 + MNXM114455 -> MNXM11 + MNXM1100527 in the cytosol_5. MNXR119576_c5, encoded by HLX47_RS05135.
- 6 H2O-e0 + cpd90008 -> 6 Maltose-e0 + D-Glucose-e0 in the extracellular space. rxn90034_c5, no gene assigned.
- 499 H2O-e0 + cpd90020 -> 500 D-Glucose-e0 in the extracellular space. rxn90112_c5, no gene assigned.
- H2O + MNXM1106005 -> 2 MNXM1105935 in the cytosol_12. MNXR190172_c12, encoded by HLV32_RS08965.
- H2O + MNXM726888 -> 2 MNXM1105026 in the cytosol_12. MNXR146825_c12, encoded by HLV32_RS06770.
- MNXM3 + MNXM1105026 -> MNXM1 + MNXM40333 + MNXM1105856 in the cytosol_12. MNXR107081_c12, encoded by HLV32_RS06770.
- MNXM5 + MNXM1105856 -> MNXM1 + MNXM738702 + MNXM1104491 in the cytosol_12. MNXR191105_c12, encoded by HLV32_RS00970 and (HLV32_RS00965 or HLV32_RS00960).
- H2O + MNXM1104491 -> MNXM1 + MNXM734080 in the cytosol_12. MNXR188641_c12, encoded by HLV32_RS06355.
- MNXM1 + MNXM1105732 + MNXM2265 -> H2O + MNXM727853 in the cytosol_12. MNXR108539_c12, encoded by HLV32_RS00525 or HLV32_RS01995 or HLV32_RS04315 or HLV32_RS06300 or HLV32_RS06910 or HLV32_RS07935 or HLV32_RS08205 or HLV32_RS10980 or HLV32_RS11335 or HLV32_RS11835.
- MNXM727853 -> MNXM735438 + MNXM741553 in the cytosol_12. MNXR146593_c12, encoded by HLV32_RS02805.
- MNXM735438 + MNXM1108206 + MNXM77 -> MNXM732620 + MNXM1 + MNXM9 + 2 H2O + MNXM555 in the cytosol_12. MNXR116178_c12, encoded by HLV32_RS02185 or HLV32_RS02090 or HLV32_RS04005 or HLV32_RS12120.
- MNXM1 + 2 MNXM9 + MNXM730135 -> 2 H2O + MNXM256 in the cytosol_12. MNXR138860_c12, encoded by ((HLV32_RS00670 or HLV32_RS10710) and (HLV32_RS01280 or HLV32_RS01430 or HLV32_RS01310 or HLV32_RS02525 or HLV32_RS03140 or HLV32_RS03040 or HLV32_RS04170 or HLV32_RS04165 or HLV32_RS05200 or HLV32_RS05780 or HLV32_RS06560 or HLV32_RS06395 or HLV32_RS07165 or HLV32_RS07140 or HLV32_RS07250 or HLV32_RS07310 or HLV32_RS07135 or HLV32_RS07580 or HLV32_RS07350 or HLV32_RS07740 or HLV32_RS07745 or HLV32_RS08520 or HLV32_RS08445 or HLV32_RS08450 or HLV32_RS09595 or HLV32_RS09840 or HLV32_RS10470 or HLV32_RS10510 or HLV32_RS10705 or HLV32_RS11010 or HLV32_RS10995 or HLV32_RS11005 or HLV32_RS11100 or HLV32_RS11815) and HLV32_RS03125 and HLV32_RS05280 and (HLV32_RS05270 or HLV32_RS05295 or HLV32_RS07880) and (HLV32_RS05265 or HLV32_RS07870) and HLV32_RS07245) or HLV32_RS05800.
- MNXM1 + MNXM23 + MNXM256 -> MNXM13 + MNXM1705 in the cytosol_12. MNXR102428_c12, no gene assigned.
- 2 MNXM13 + 2 MNXM280 + 4 MNXM732620 -> 2 MNXM1 + 2 MNXM23 + 3 MNXM735438 + 2 MNXM9 + 2 H2O in the cytosol_12. MNXR103068_c12, no gene assigned.
- MNXM1 + MNXM1101902 + MNXM1104823 -> MNXM1104529 + MNXM733031 in the cytosol_12. MNXR152762_c12, encoded by HLV32_RS00635.
- MNXM1104529 + MNXM732761 -> MNXM1 + MNXM1102128 + MNXM739668 in the cytosol_12. MNXR151858_c12_r, encoded by HLV32_RS07435.
- MNXM3 + MNXM1102128 -> MNXM40333 + MNXM1101474 in the cytosol_12. MNXR188501_c12, encoded by HLV32_RS00865.
- MNXM1101474 + MNXM1106068 -> MNXM11 + MNXM1104702 in the cytosol_12. MNXR152166_c12, encoded by HLV32_RS04760.
- H2O + 2 MNXM8 + MNXM1104702 -> 3 MNXM1 + 2 MNXM10 + MNXM1104890 in the cytosol_12. MNXR152122_c12, encoded by HLV32_RS06930.
- 19 MNXM1 + MNXM11 + 7 MNXM10 + 8 MNXM1104266 + 6 MNXM1105762 + MNXM728294 -> 7 H2O + MNXM3 + 6 MNXM1105936 + MNXM1107900 + 8 MNXM727276 + 7 MNXM8 in the cytosol_12. MNXR99247_c12, encoded by HLV32_RS01870.
- 0.221055 MNXM114 + 48.6015 H2O + 0.513689 MNXM1105732 + 0.241055 MNXM1108206 + 0.000223 MNXM256 + 0.056843 MNXM741553 + 54.1248 MNXM3 + 0.26316 MNXM37 + 0.000223 MNXM161 + 0.26316 MNXM741173 + 0.215096 MNXM1103553 + 0.000223 MNXM1105936 + 0.000576 MNXM727276 + 0.001831 MNXM8 + 0.000223 MNXM270 + 0.450531 MNXM1106761 + 0.000447 MNXM5 + 0.1 MNXM739668 + 0.094738 MNXM1107769 + 0.144104 MNXM1101474 + 0.153686 MNXM738804 + 0.000223 MNXM1102072 + 0.612638 MNXM29 + 0.343161 MNXM1106164 + 0.241055 MNXM1107821 + 0.004338 MNXM58 + 0.295792 MNXM739527 + 0.133508 MNXM1103718 + 0.185265 MNXM741664 + 0.137896 MNXM76 + 0.09158 MNXM738068 + 0.000223 MNXM1103936 + 0.000223 MNXM1102376 + 0.000223 MNXM1102150 + 0.215792 MNXM737787 + 0.026166 MNXM286 + 0.423162 MNXM199 + 0.253687 MNXM142 + 0.027017 MNXM344 + 0.026166 MNXM394 + 0.290529 MNXM728337 + 0.027017 MNXM360 + 0.005205 MNXM735978 + 0.000691 MNXM2255 + 0.000341 MNXM729215 + 0.0001 MNXM90960 + 0.007808 MNXM726712 + 0.005205 MNXM128 + 0.000709 MNXM731166 + 0.006715 MNXM726711 + 0.195193 MNXM95 + 0.0001 MNXM223 + 0.008675 MNXM653 -> 53.95 MNXM1 + 53.9457 MNXM9 + 53.95 MNXM40333 + 0.773903 MNXM11 + BIOMASS in the cytosol_12. BIOMASS_Reaction_12, encoded by HLV32_RS03185.
- BIOMASS -> in the cytosol_12. sink_BIOMASS[c12], encoded by HLV32_RS10780.
- H2O + MNXM11 -> MNXM1 + 2 MNXM9 in the cytosol_12. MNXR145285_c12, encoded by HLV32_RS02215.
- 3 MNXM1 + MNXM1103344 + 7 MNXM83 -> 7 MNXM11 + MNXM731628 in the cytosol_12. MNXR153395_c12, encoded by HLV32_RS08280 and (HLV32_RS08285 or HLV32_RS10235).
- MNXM11 + MNXM1107898 -> MNXM1 + MNXM9 + MNXM1106095 in the cytosol_12. MNXR107297_c12, encoded by HLV32_RS08665.
- H2O + MNXM1106095 -> MNXM9 + MNXM1107898 in the cytosol_12. MNXR147046_c12, encoded by HLV32_RS04200.
- MNXM3 + MNXM1107898 -> MNXM1 + MNXM40333 + MNXM1106095 in the cytosol_12. MNXR145952_c12, encoded by HLV32_RS00095 or HLV32_RS01005.
- MNXM1106095 -> MNXM77 + MNXM739946 in the cytosol_12. MNXR153519_c12, encoded by HLV32_RS06415.
- MNXM739946 -> MNXM77 in the cytosol_12. MNXR146574_c12, encoded by HLV32_RS06450.
- MNXM77 + MNXM145 + MNXM37 -> MNXM1 + MNXM9 + 3 H2O + MNXM161 + MNXM741173 in the cytosol_12. MNXR160469_c12, encoded by HLV32_RS02805.
- 2 MNXM1 + MNXM555 + MNXM1104453 -> MNXM13 + MNXM11 + MNXM1108016 in the cytosol_12. MNXR188515_c12, encoded by HLV32_RS01200.
- MNXM3 + MNXM1108016 -> MNXM11 + MNXM1103300 in the cytosol_12. MNXR188513_c12, encoded by HLV32_RS06415.
- MNXM729302 + MNXM3 + MNXM1103300 -> 2 MNXM1 + MNXM11 + MNXM728294 + MNXM8 in the cytosol_12. MNXR188487_c12, encoded by HLV32_RS06645.
- MNXM1 + MNXM11 + MNXM1103365 -> MNXM1104453 + MNXM736127 in the cytosol_12. MNXR152886_c12, encoded by HLV32_RS10945.
- MNXM1104453 + MNXM168 -> MNXM1 + MNXM11 + MNXM728294 in the cytosol_12. MNXR190607_c12, encoded by HLV32_RS05815.
- MNXM11 + MNXM8 -> MNXM3 + MNXM355 in the cytosol_12. MNXR95841_c12_r, encoded by HLV32_RS04235.
- MNXM3 + MNXM355 -> MNXM11 + MNXM8 in the cytosol_12. MNXR95841_c12, encoded by HLV32_RS06770.
- MNXM11 + MNXM1105937 -> MNXM3 + MNXM1105928 in the cytosol_12. MNXR192639_c12_r, encoded by HLV32_RS00160 or HLV32_RS00865 or HLV32_RS01315 or HLV32_RS05970 or HLV32_RS09845 or HLV32_RS11760 or HLV32_RS12250.
- MNXM3 + MNXM1105928 -> MNXM11 + MNXM1105937 in the cytosol_12. MNXR192639_c12, encoded by HLV32_RS03020.
- MNXM1108206 + MNXM77 + MNXM1105937 -> MNXM9 + 2 H2O + MNXM555 + MNXM1105762 in the cytosol_12. MNXR137735_c12_r, encoded by HLV32_RS11615 or HLV32_RS12435.
- MNXM23 + MNXM9 + MNXM3 -> 2 MNXM1 + MNXM11 + MNXM728294 + MNXM73 in the cytosol_12. MNXR103107_c12, encoded by HLV32_RS05545.
- MNXM11 + MNXM1104702 -> MNXM1101474 + MNXM1106068 in the cytosol_12. MNXR152166_c12_r, encoded by HLV32_RS09025.
- MNXM1101474 + MNXM729920 -> MNXM1104529 + MNXM11 in the cytosol_12. MNXR146658_c12, encoded by HLV32_RS06770.
- H2O + MNXM1104529 -> MNXM1102128 + MNXM1105881 in the cytosol_12. MNXR189886_c12, encoded by HLV32_RS07330 or HLV32_RS12165.
- MNXM1 + MNXM1102128 + MNXM73 -> MNXM23 + MNXM1101474 in the cytosol_12. MNXR188728_c12, encoded by HLV32_RS08970.
- MNXM1101474 + MNXM1106067 -> MNXM11 + MNXM1104754 in the cytosol_12. MNXR144933_c12, encoded by HLV32_RS06770.
- MNXM1104754 + MNXM733032 -> MNXM1104823 + MNXM733171 in the cytosol_12. MNXR125647_c12, encoded by HLV32_RS00960 and HLV32_RS00955.
- MNXM1 + MNXM3 + MNXM1104823 -> MNXM40333 + MNXM1102128 in the cytosol_12. MNXR188974_c12, encoded by HLV32_RS01940.
- MNXM1102128 + MNXM741334 -> H2O + MNXM572 + MNXM729079 in the cytosol_12. MNXR146335_c12, encoded by HLV32_RS01960 or HLV32_RS06000 or HLV32_RS08260 or HLV32_RS11505.
- MNXM3 + MNXM572 -> MNXM40333 + MNXM452 in the cytosol_12. MNXR101938_c12, encoded by HLV32_RS00965.
- MNXM1 + MNXM40333 + MNXM73 -> MNXM23 + MNXM3 in the cytosol_12. MNXR103371_c12, encoded by HLV32_RS04545.
- MNXM23 + H2O + MNXM3 -> 3 MNXM1 + MNXM9 + MNXM728294 + MNXM73 in the cytosol_12. MNXR103140_c12, encoded by HLV32_RS03440.
- MNXM1 + H2O + MNXM741173 + MNXM480 -> MNXM20 + MNXM644 in the cytosol_12. MNXR97144_c12, encoded by HLV32_RS06645 and HLV32_RS10170.
- MNXM799 + 3 MNXM1 + MNXM20 -> MNXM13 + MNXM23 + MNXM727527 in the cytosol_12. MNXR151575_c12_r, encoded by HLV32_RS09230.
- 7 MNXM13 + 6 H2O + MNXM1107900 + 8 MNXM727276 + 13 MNXM5 -> 19 MNXM1 + MNXM1104266 + 7 MNXM1106093 + 13 MNXM738702 in the cytosol_12. MNXR100923_c12_r, encoded by HLV32_RS03255.
- MNXM9 + MNXM1104266 -> MNXM280 + MNXM727276 in the cytosol_12. MNXR188714_c12, encoded by HLV32_RS00060 and HLV32_RS00055.
- MNXM280 + MNXM727276 -> MNXM9 + MNXM1104266 in the cytosol_12. MNXR188714_c12_r, encoded by HLV32_RS12095.
- 2 MNXM1104266 -> MNXM727276 + MNXM1103802 in the cytosol_12. MNXR190494_c12, encoded by HLV32_RS01855.
- H2O + MNXM1103802 -> MNXM1 + MNXM727276 + MNXM729595 in the cytosol_12. MNXR106949_c12, no gene assigned.
- MNXM1 + MNXM811 + MNXM552 -> MNXM13 + MNXM11 + MNXM558 in the cytosol_12. MNXR97408_c12_r, encoded by HLV32_RS10780.
- MNXM1104529 + MNXM11 -> MNXM1101474 + MNXM729920 in the cytosol_12. MNXR146658_c12_r, encoded by HLV32_RS05770.
- MNXM1101474 + MNXM1104207 -> MNXM1 + MNXM1102128 + MNXM1103302 in the cytosol_12. MNXR189000_c12, encoded by HLV32_RS10465.
- MNXM40333 + MNXM1102128 -> MNXM1 + MNXM3 + MNXM1104823 in the cytosol_12. MNXR188974_c12_r, encoded by HLV32_RS10850.
- MNXM1104823 + MNXM733171 -> MNXM1104754 + MNXM733032 in the cytosol_12. MNXR125647_c12_r, encoded by HLV32_RS09625.
- MNXM1104754 + MNXM741363 -> MNXM1102128 + MNXM1888 in the cytosol_12. MNXR148750_c12, encoded by HLV32_RS04360.
- MNXM1102128 + MNXM739669 -> MNXM1104529 + MNXM732762 in the cytosol_12. MNXR151860_c12_r, encoded by HLV32_RS10985.
- MNXM1104529 -> MNXM1100890 in the cytosol_12. MNXR146642_c12, encoded by HLV32_RS10945.
- MNXM1100890 -> MNXM1104529 in the cytosol_12. MNXR146642_c12_r, encoded by HLV32_RS06510.
- MNXM1104529 -> MNXM1101258 in the cytosol_12. MNXR151539_c12, encoded by HLV32_RS10850.
- H2O + MNXM1101258 -> MNXM1102128 + MNXM1105881 in the cytosol_12. MNXR152324_c12, encoded by HLV32_RS01030.
- MNXM1102128 + MNXM728115 -> MNXM1104529 + MNXM732171 in the cytosol_12. MNXR146661_c12_r, encoded by HLV32_RS00090 or HLV32_RS07390 or HLV32_RS09855.
- MNXM1104529 + MNXM73 -> MNXM9 + MNXM731472 in the cytosol_12. MNXR146653_c12, encoded by HLV32_RS08970.
- MNXM1 + MNXM10 + MNXM731472 -> MNXM8 + MNXM1107410 in the cytosol_12. MNXR152340_c12, no gene assigned.
- MNXM1105732 + MNXM3 + MNXM1107410 -> MNXM1 + MNXM9 + MNXM40333 + MNXM732162 in the cytosol_12. MNXR152000_c12, no gene assigned.
- MNXM1 + MNXM37 + MNXM20 + MNXM738702 -> 2 MNXM741173 + MNXM5 in the cytosol_12. MNXR100291_c12, encoded by HLV32_RS11080.
- MNXM5 + 2 MNXM490899 -> MNXM1 + MNXM738702 + MNXM729383 in the cytosol_12. MNXR100098_c12, encoded by HLV32_RS08815.
- MNXM1 + MNXM3 + MNXM728294 -> 2 MNXM40333 in the cytosol_12. MNXR95450_c12, encoded by HLV32_RS04360.
- MNXM40333 + MNXM741334 -> H2O + MNXM735047 + MNXM729079 in the cytosol_12. MNXR146317_c12, encoded by HLV32_RS06740 or HLV32_RS02995.
- MNXM1 + MNXM738702 + MNXM729079 -> MNXM5 + MNXM741334 in the cytosol_12. MNXR146530_c12, encoded by HLV32_RS06740.
- H2O + MNXM5 -> MNXM9 + MNXM8 in the cytosol_12. MNXR101798_c12, encoded by HLV32_RS11150.
- 2 MNXM741173 + MNXM8 -> MNXM1 + MNXM37 + MNXM20 + MNXM10 in the cytosol_12. MNXR100289_c12, encoded by HLV32_RS05620.
- MNXM3 + MNXM10 -> MNXM1 + MNXM40333 + MNXM738702 in the cytosol_12. MNXR106390_c12, encoded by HLV32_RS00110 and (HLV32_RS00095 or HLV32_RS01005) and HLV32_RS03340.
- MNXM1 + MNXM46 -> MNXM13 + MNXM23 in the cytosol_12. MNXR102097_c12, encoded by HLV32_RS01005.
- MNXM729302 + MNXM13 + H2O + 2 MNXM3 -> 3 MNXM1 + MNXM9 + 2 MNXM40333 + MNXM138 in the cytosol_12. MNXR96884_c12, encoded by (HLV32_RS06570 and HLV32_RS08710 and HLV32_RS08705) or HLV32_RS07330 or HLV32_RS12165.
- MNXM1108206 + MNXM138 -> MNXM1 + MNXM9 + MNXM465 in the cytosol_12. MNXR192558_c12, encoded by HLV32_RS04545.
- MNXM1 + MNXM1106093 -> MNXM13 + MNXM1104266 in the cytosol_12. MNXR188377_c12, encoded by HLV32_RS00160 or HLV32_RS00865 or HLV32_RS01315 or HLV32_RS05970 or HLV32_RS09845 or HLV32_RS11760 or HLV32_RS12250.
- MNXM741173 + MNXM1104266 -> MNXM1 + MNXM727276 + MNXM730 in the cytosol_12. MNXR190531_c12, encoded by HLV32_RS08965.
- MNXM1 + MNXM1093495 -> MNXM13 + MNXM20 in the cytosol_12. MNXR105305_c12, encoded by HLV32_RS04235.
- MNXM729302 + MNXM13 + MNXM3 -> 2 MNXM1 + MNXM40333 + MNXM138 in the cytosol_12. MNXR153145_c12, encoded by HLV32_RS08855.
- MNXM741175 + MNXM138 -> MNXM1 + MNXM9 + MNXM732471 in the cytosol_12. MNXR102137_c12, encoded by HLV32_RS06840.
- 2 MNXM1 + MNXM735438 + MNXM291 -> 2 MNXM13 + MNXM732620 in the cytosol_12. MNXR106446_c12, encoded by HLV32_RS07330 or HLV32_RS12165.
- MNXM13 + MNXM1 + MNXM1104266 + 2 MNXM169 -> MNXM23 + MNXM727276 + 2 MNXM178 in the cytosol_12. MNXR135089_c12, encoded by HLV32_RS06215 and HLV32_RS06210.
- MNXM23 + MNXM727276 + 2 MNXM178 -> MNXM13 + MNXM1 + MNXM1104266 + 2 MNXM169 in the cytosol_12. MNXR135089_c12_r, encoded by HLV32_RS01960 or HLV32_RS06000 or HLV32_RS08260 or HLV32_RS11505.
- H2O + MNXM1104266 + MNXM46 -> MNXM1 + MNXM727276 + MNXM1107753 in the cytosol_12. MNXR190844_c12, no gene assigned.
- MNXM1 + MNXM1104266 + MNXM1107753 -> MNXM26 + MNXM1107837 in the cytosol_12. MNXR191226_c12, encoded by HLV32_RS06580.
- MNXM1107837 -> MNXM1 + MNXM1104266 + MNXM46 in the cytosol_12. MNXR191212_c12, encoded by HLV32_RS11625.
- MNXM3 + MNXM1104266 + MNXM60 -> MNXM1 + MNXM9 + MNXM40333 + MNXM1106093 in the cytosol_12. MNXR190515_c12, encoded by HLV32_RS06770.
- MNXM1106093 + MNXM740696 -> MNXM727276 + MNXM731940 in the cytosol_12. MNXR145557_c12, encoded by HLV32_RS07090.
- MNXM23 + MNXM727276 + MNXM8 -> MNXM13 + MNXM10 + MNXM1104266 in the cytosol_12. MNXR188625_c12, no gene assigned.
- MNXM1 + MNXM77 + MNXM10 -> MNXM8 + MNXM66 in the cytosol_12. MNXR99876_c12, encoded by HLV32_RS11355.
- MNXM66 + MNXM12236 -> MNXM77 + MNXM89812 in the cytosol_12. MNXR135017_c12, encoded by HLV32_RS05190.
- MNXM1 + MNXM77 + MNXM738702 -> MNXM5 + MNXM66 in the cytosol_12. MNXR99877_c12, encoded by HLV32_RS00110 and (HLV32_RS00095 or HLV32_RS01005).
- MNXM39 + MNXM5 -> MNXM13 + MNXM738702 in the cytosol_12. MNXR106403_c12, encoded by HLV32_RS09030.
- MNXM13 + H2O + MNXM3 + MNXM1105983 -> 2 MNXM1 + MNXM9 + MNXM40333 + MNXM737371 in the cytosol_12. MNXR136160_c12, encoded by HLV32_RS01280.
- 2 MNXM1 + 2 MNXM1107908 -> MNXM732620 + MNXM735438 in the cytosol_12. MNXR191197_c12, encoded by HLV32_RS07105.
- MNXM735438 + MNXM222 -> MNXM732620 + MNXM69 in the cytosol_12. MNXR100338_c12, encoded by HLV32_RS00160 or HLV32_RS00865 or HLV32_RS01315 or HLV32_RS05970 or HLV32_RS09845 or HLV32_RS11760 or HLV32_RS12250.
- MNXM1105732 + MNXM69 -> MNXM23 + MNXM29 in the cytosol_12. MNXR95618_c12, encoded by HLV32_RS08965.
- MNXM23 + MNXM727276 -> MNXM39 + MNXM1104266 in the cytosol_12. MNXR188637_c12, no gene assigned.
- MNXM1104266 + MNXM1106156 -> MNXM727276 + MNXM1104585 in the cytosol_12. MNXR190496_c12, encoded by HLV32_RS06830.
- MNXM727276 + MNXM1104585 -> MNXM1104266 + MNXM1106156 in the cytosol_12. MNXR190496_c12_r, encoded by HLV32_RS04360.
- MNXM1104266 + MNXM1104300 -> MNXM727276 + MNXM1104699 in the cytosol_12. MNXR152737_c12, encoded by HLV32_RS11015.
- MNXM1 + MNXM738702 + MNXM1104699 -> MNXM5 + MNXM4929 in the cytosol_12. MNXR188804_c12, encoded by HLV32_RS10945.
- MNXM5 + MNXM4929 -> MNXM1 + MNXM738702 + MNXM1104699 in the cytosol_12. MNXR188804_c12_r, encoded by HLV32_RS09760.
- MNXM727276 + MNXM1104699 -> MNXM1104266 + MNXM1104300 in the cytosol_12. MNXR152737_c12_r, encoded by HLV32_RS02925.
- H2O + MNXM1104266 + MNXM1103802 -> MNXM1 + MNXM727276 + MNXM1104235 in the cytosol_12. MNXR145223_c12, encoded by HLV32_RS02905 or HLV32_RS09700.
- 2 MNXM1 + 2 MNXM10 + MNXM1104235 -> MNXM727276 + 2 MNXM8 + MNXM1105057 in the cytosol_12. MNXR107303_c12, encoded by HLV32_RS00820.
- MNXM3 + MNXM1105057 -> MNXM1 + MNXM40333 + MNXM738283 in the cytosol_12. MNXR145601_c12, no gene assigned.
- MNXM1 + MNXM3 + MNXM1101285 -> MNXM40333 + MNXM1103285 in the cytosol_12. MNXR188119_c12, encoded by HLV32_RS02570.
- MNXM3 + MNXM1103285 -> MNXM40333 + MNXM1103553 in the cytosol_12. MNXR190718_c12, encoded by HLV32_RS06470.
- H2O + MNXM1103553 -> MNXM1 + MNXM39 + MNXM397 in the cytosol_12. MNXR189646_c12, encoded by HLV32_RS01090.
- MNXM1 + MNXM73 + MNXM1103285 -> MNXM23 + MNXM1103553 in the cytosol_12. MNXR188179_c12, encoded by HLV32_RS04105 or HLV32_RS07855.
- MNXM3 + MNXM1103553 -> 2 MNXM1 + MNXM728294 + MNXM1561 in the cytosol_12. MNXR188173_c12, encoded by HLV32_RS08965.
- MNXM1 + MNXM529 -> MNXM13 + MNXM1106164 in the cytosol_12. MNXR190874_c12, encoded by HLV32_RS00160 or HLV32_RS00865 or HLV32_RS01315 or HLV32_RS05970 or HLV32_RS09845 or HLV32_RS11760 or HLV32_RS12250.
- MNXM1106164 -> MNXM1106165 in the cytosol_12. MNXR188332_c12, encoded by HLV32_RS01530.
- MNXM1106165 -> MNXM1106164 in the cytosol_12. MNXR188332_c12_r, encoded by HLV32_RS04570.
- MNXM3 + MNXM741612 + MNXM1106164 -> MNXM1 + MNXM9 + MNXM40333 + MNXM739165 in the cytosol_12. MNXR146630_c12, encoded by HLV32_RS01240 or HLV32_RS02325 or HLV32_RS08140 or HLV32_RS08970 or HLV32_RS11860.
- MNXM1 + MNXM3 + MNXM1103302 -> MNXM40333 + MNXM1102191 in the cytosol_12. MNXR190870_c12, encoded by HLV32_RS06770 or HLV32_RS10645.
- MNXM3 + MNXM1102191 -> MNXM40333 + MNXM1103718 in the cytosol_12. MNXR188503_c12, encoded by HLV32_RS11080.
- MNXM1103718 + MNXM1107898 -> MNXM1 + MNXM1102191 + MNXM1106095 in the cytosol_12. MNXR173114_c12, encoded by HLV32_RS05600.
- MNXM1 + MNXM73 + MNXM1102191 -> MNXM23 + MNXM1103718 in the cytosol_12. MNXR188730_c12, encoded by HLV32_RS07415.
- MNXM1103718 + MNXM733314 -> MNXM1 + MNXM1102191 + MNXM507505 in the cytosol_12. MNXR134290_c12, encoded by HLV32_RS00875.
- MNXM1102191 + MNXM741334 -> H2O + MNXM411 + MNXM729079 in the cytosol_12. MNXR146329_c12, encoded by HLV32_RS00970.
- MNXM3 + MNXM411 -> MNXM40333 + MNXM360 in the cytosol_12. MNXR101939_c12, encoded by HLV32_RS06770.
- MNXM1103104 + MNXM360 -> MNXM1 + MNXM1104823 + MNXM411 in the cytosol_12. MNXR190896_c12, encoded by HLV32_RS04110.
- MNXM1104823 + MNXM732171 -> MNXM733032 + MNXM730303 in the cytosol_12. MNXR151527_c12_r, encoded by HLV32_RS07390 or HLV32_RS08075.
- MNXM733032 + MNXM730303 -> MNXM1104823 + MNXM732171 in the cytosol_12. MNXR151527_c12, encoded by HLV32_RS11080.
- MNXM1104823 + MNXM732762 -> MNXM733032 + MNXM732168 in the cytosol_12. MNXR145902_c12_r, no gene assigned.
- MNXM733032 + MNXM732168 -> MNXM1104823 + MNXM732762 in the cytosol_12. MNXR145902_c12, encoded by HLV32_RS11080.
- MNXM1101902 + MNXM1104823 -> MNXM1104529 + MNXM733032 in the cytosol_12. MNXR152763_c12_r, no gene assigned.
- MNXM1104529 + MNXM732762 -> MNXM1102128 + MNXM739669 in the cytosol_12. MNXR151860_c12, encoded by HLV32_RS01360.
- MNXM1102128 + MNXM1888 -> MNXM1104754 + MNXM741363 in the cytosol_12. MNXR148750_c12_r, encoded by HLV32_RS02995.
- MNXM1104754 -> MNXM1104702 in the cytosol_12. MNXR152254_c12_r, encoded by HLV32_RS06585.
- MNXM1104702 -> MNXM1104754 in the cytosol_12. MNXR152254_c12, encoded by HLV32_RS04570.
- MNXM11 + MNXM1104754 -> MNXM1101474 + MNXM1106067 in the cytosol_12. MNXR144933_c12_r, encoded by HLV32_RS08285 and HLV32_RS10235.
- MNXM729302 + MNXM3 + MNXM1101474 -> 2 MNXM1 + MNXM9 + MNXM40333 + MNXM1103718 in the cytosol_12. MNXR190281_c12, encoded by HLV32_RS08970.
- MNXM1103718 + MNXM1107945 -> MNXM1 + MNXM1102191 + MNXM1103932 in the cytosol_12. MNXR189052_c12, encoded by HLV32_RS10965 or HLV32_RS10950.
- MNXM1 + MNXM696 -> MNXM13 + H2O + MNXM741664 in the cytosol_12. MNXR95958_c12, encoded by HLV32_RS06585.
- MNXM13 + MNXM1 + 2 MNXM169 -> MNXM39 + 2 MNXM178 in the cytosol_12. rxn90070_c12, no gene assigned.
- MNXM729302 + MNXM39 -> H2O + MNXM1231 in the cytosol_12. MNXR99615_c12_r, encoded by HLV32_RS02380.
- MNXM729302 + MNXM741173 + MNXM1231 -> 3 H2O + MNXM1107769 in the cytosol_12. MNXR158192_c12_r, encoded by HLV32_RS08855.
- MNXM3 + MNXM1107769 + MNXM90878 -> MNXM1 + MNXM11 + MNXM728294 + MNXM741222 in the cytosol_12. MNXR145213_c12, encoded by HLV32_RS06930.
- MNXM11 + MNXM1103086 -> MNXM3 + MNXM58 in the cytosol_12. MNXR188820_c12_r, encoded by HLV32_RS11355.
- MNXM1104679 + MNXM1446 + MNXM3 -> MNXM1 + MNXM9 + MNXM40333 + MNXM732166 in the cytosol_12. MNXR146695_c12, encoded by HLV32_RS00635.
- MNXM1 + MNXM73 + MNXM1104559 -> MNXM23 + MNXM1103428 in the cytosol_12. MNXR189836_c12, encoded by HLV32_RS06770.
- MNXM1103428 + MNXM1107898 -> MNXM1 + MNXM1104559 + MNXM1106095 in the cytosol_12. MNXR173116_c12, encoded by HLV32_RS06470.
- MNXM3 + MNXM1104559 -> MNXM40333 + MNXM1103428 in the cytosol_12. MNXR189751_c12, encoded by HLV32_RS10965 or HLV32_RS10950.
- MNXM1104207 + MNXM1103428 -> MNXM1 + MNXM1103302 + MNXM1104559 in the cytosol_12. MNXR189682_c12, encoded by HLV32_RS03150.
- MNXM1 + H2O + MNXM1103302 -> MNXM729302 + MNXM1104823 in the cytosol_12. MNXR190814_c12, encoded by HLV32_RS01280.
- MNXM114 + MNXM729302 -> MNXM741175 in the cytosol_12. MNXR102218_c12, encoded by HLV32_RS00960 and HLV32_RS00955.
- MNXM729302 + MNXM3 + MNXM741173 -> MNXM1 + MNXM9 + MNXM40333 + MNXM37 in the cytosol_12. MNXR100024_c12, encoded by HLV32_RS02685.
- 2 MNXM1 + MNXM10 + MNXM144 -> H2O + MNXM8 + MNXM736082 in the cytosol_12. MNXR152952_c12, encoded by HLV32_RS06940.
- H2O + MNXM8 + MNXM736082 -> 2 MNXM1 + MNXM10 + MNXM144 in the cytosol_12. MNXR152952_c12_r, encoded by HLV32_RS11080.
- 2 MNXM1 + MNXM10 + MNXM1105060 -> MNXM114 + MNXM8 in the cytosol_12. MNXR102303_c12, encoded by HLV32_RS05095.
- MNXM114 + MNXM3 + MNXM90667 -> 2 MNXM1 + MNXM11 + MNXM728294 + MNXM732984 in the cytosol_12. MNXR146137_c12, encoded by HLV32_RS02565.
- MNXM11 + MNXM1105977 -> MNXM3 + MNXM1106068 in the cytosol_12. MNXR145051_c12_r, encoded by HLV32_RS09580.
- MNXM3 + MNXM1106068 -> MNXM11 + MNXM1105977 in the cytosol_12. MNXR145051_c12, encoded by HLV32_RS05145 or HLV32_RS11020 or HLV32_RS12075.
- MNXM1 + MNXM11 + MNXM100 -> MNXM83 + MNXM132 in the cytosol_12. MNXR97512_c12_r, encoded by HLV32_RS09550.
- MNXM83 + MNXM132 -> MNXM1 + MNXM11 + MNXM100 in the cytosol_12. MNXR97512_c12, encoded by HLV32_RS10865.
- MNXM83 + MNXM100 -> MNXM1 + MNXM1103344 + MNXM11 in the cytosol_12. MNXR191085_c12, encoded by HLV32_RS04200.
- MNXM1103344 + 5 MNXM83 -> 5 MNXM11 + MNXM811 in the cytosol_12. MNXR188567_c12, encoded by HLV32_RS04940.
- MNXM11 + MNXM1103300 -> MNXM3 + MNXM1108016 in the cytosol_12. MNXR188513_c12_r, encoded by HLV32_RS06770.
- MNXM3 + MNXM529 + MNXM741612 -> MNXM1 + MNXM9 + MNXM1446 + MNXM40333 in the cytosol_12. MNXR147821_c12_r, encoded by HLV32_RS04635.
- MNXM1104679 + MNXM1446 + MNXM3 -> MNXM1 + MNXM9 + MNXM40333 + MNXM732168 in the cytosol_12. MNXR148841_c12, encoded by HLV32_RS05220.
- MNXM1 + MNXM1107904 -> MNXM13 + MNXM1106156 in the cytosol_12. MNXR191992_c12, encoded by HLV32_RS02690 or HLV32_RS10795.
- MNXM9 + MNXM1106156 -> MNXM727276 + MNXM1499 in the cytosol_12. MNXR188623_c12, encoded by HLV32_RS02545 or HLV32_RS10415 or HLV32_RS11080.
- MNXM727276 + MNXM1499 -> MNXM9 + MNXM1106156 in the cytosol_12. MNXR188623_c12_r, encoded by HLV32_RS11080.
- MNXM46 + MNXM1106156 -> MNXM23 + MNXM1107904 in the cytosol_12. MNXR106756_c12_r, encoded by HLV32_RS08740.
- MNXM23 + MNXM1107904 -> MNXM46 + MNXM1106156 in the cytosol_12. MNXR106756_c12, encoded by HLV32_RS05090.
- MNXM1 + MNXM1104266 + MNXM46 -> MNXM1107837 in the cytosol_12. MNXR191212_c12_r, encoded by HLV32_RS08815.
- MNXM741173 + MNXM46 -> MNXM1108206 + MNXM20 in the cytosol_12. MNXR192556_c12_r, encoded by HLV32_RS04360.
- MNXM1108206 + MNXM20 -> MNXM741173 + MNXM46 in the cytosol_12. MNXR192556_c12, no gene assigned.
- MNXM3 + MNXM741173 -> MNXM40333 + MNXM1280 in the cytosol_12. MNXR100277_c12, encoded by HLV32_RS04225 or HLV32_RS10800.
- MNXM1 + MNXM738702 + MNXM1280 -> MNXM9 + MNXM5 + MNXM1093051 in the cytosol_12. MNXR99896_c12, encoded by HLV32_RS06770.
- H2O + MNXM8 + MNXM1093051 -> 2 MNXM1 + MNXM741173 + MNXM10 in the cytosol_12. MNXR103352_c12, encoded by HLV32_RS06430.
- MNXM1 + MNXM10 + MNXM475 -> MNXM8 + MNXM732052 in the cytosol_12. MNXR100682_c12, encoded by HLV32_RS03730.
- MNXM8 + MNXM732052 -> MNXM1 + MNXM10 + MNXM392 in the cytosol_12. MNXR100325_c12, encoded by HLV32_RS06530.
- MNXM1 + MNXM10 + MNXM361 -> MNXM8 + MNXM353 in the cytosol_12. MNXR100735_c12, encoded by HLV32_RS02905 or HLV32_RS09700.
- MNXM3 + MNXM353 -> MNXM1 + MNXM40333 + MNXM1334 in the cytosol_12. MNXR100737_c12, encoded by HLV32_RS00160 or HLV32_RS05970.
- H2O + MNXM1334 -> MNXM9 + MNXM142 in the cytosol_12. MNXR104846_c12, encoded by HLV32_RS00345.
- MNXM3 + MNXM142 + MNXM90883 -> 2 MNXM1 + MNXM11 + MNXM728294 + MNXM741236 in the cytosol_12. MNXR146548_c12, encoded by HLV32_RS11355.
- MNXM11 + MNXM1104543 -> MNXM3 + MNXM373 in the cytosol_12. MNXR190696_c12_r, encoded by HLV32_RS06770.
- MNXM3 + MNXM373 -> MNXM11 + MNXM1104543 in the cytosol_12. MNXR190696_c12, no gene assigned.
- MNXM3 + MNXM1104543 -> MNXM1 + MNXM40333 + MNXM727276 in the cytosol_12. MNXR190944_c12, encoded by HLV32_RS02540.
- MNXM1 + MNXM1103557 -> MNXM13 + MNXM1104823 in the cytosol_12. MNXR188594_c12, encoded by HLV32_RS00935.
- MNXM13 + MNXM10 + MNXM4986 -> MNXM8 + MNXM6798 in the cytosol_12. MNXR111690_c12_r, no gene assigned.
- MNXM8 + MNXM6798 -> MNXM13 + MNXM10 + MNXM4986 in the cytosol_12. MNXR111690_c12, encoded by HLV32_RS02200 or HLV32_RS12265.
- MNXM1 + MNXM10 + MNXM821 -> MNXM8 + MNXM6396 in the cytosol_12. MNXR95727_c12, encoded by HLV32_RS00160 or HLV32_RS00865 or HLV32_RS01315 or HLV32_RS05970 or HLV32_RS09845 or HLV32_RS11760 or HLV32_RS12250.
- MNXM8 + MNXM6396 -> MNXM1 + MNXM10 + MNXM821 in the cytosol_12. MNXR95727_c12_r, encoded by HLV32_RS06770.
- MNXM1 + MNXM10 + MNXM1103496 -> MNXM8 + MNXM716 in the cytosol_12. MNXR107871_c12, encoded by HLV32_RS00960 and HLV32_RS00955.
- MNXM8 + 2 MNXM490899 -> MNXM1 + MNXM10 + MNXM729383 in the cytosol_12. MNXR100097_c12, encoded by HLV32_RS03340.
- MNXM1 + MNXM10 + MNXM1137652 -> H2O + MNXM480 + MNXM8 in the cytosol_12. MNXR134417_c12, encoded by HLV32_RS11080.
- MNXM3 + MNXM8 -> MNXM1 + MNXM40333 + MNXM5 in the cytosol_12. MNXR101882_c12, encoded by (HLV32_RS00095 or HLV32_RS01005) and HLV32_RS03340.
- MNXM1 + H2O + MNXM761 -> MNXM729302 + MNXM158 in the cytosol_12. MNXR155392_c12, encoded by HLV32_RS09365.
- MNXM1104453 + MNXM158 -> MNXM1 + MNXM1104823 + MNXM11 in the cytosol_12. MNXR188980_c12, encoded by HLV32_RS01940.
- MNXM1 + MNXM11 + MNXM732256 -> MNXM1103718 + MNXM1107828 in the cytosol_12. MNXR147427_c12_r, encoded by HLV32_RS08160 and HLV32_RS08155.
- MNXM1103718 + MNXM1107828 -> MNXM1 + MNXM11 + MNXM732256 in the cytosol_12. MNXR147427_c12, encoded by HLV32_RS00220 or HLV32_RS04205.
- MNXM1 + MNXM11 + MNXM728294 + MNXM741216 -> MNXM3 + MNXM76 + MNXM90668 in the cytosol_12. MNXR146618_c12_r, encoded by HLV32_RS11915.
- H2O + MNXM3 -> MNXM1 + MNXM9 + MNXM40333 in the cytosol_12. MNXR153054_c12, encoded by (HLV32_RS00960 and HLV32_RS00955) or HLV32_RS00970 or HLV32_RS00965.
- MNXM1 + MNXM1105740 -> MNXM13 + MNXM159 in the cytosol_12. MNXR192572_c12, encoded by HLV32_RS11790.
- MNXM13 + MNXM10 + MNXM4363 -> MNXM8 + MNXM739487 in the cytosol_12. MNXR111691_c12_r, no gene assigned.
- MNXM8 + MNXM739487 -> MNXM13 + MNXM10 + MNXM4363 in the cytosol_12. MNXR111691_c12, no gene assigned.
- 2 MNXM1 + MNXM10 + MNXM733010 -> H2O + MNXM8 + MNXM2687 in the cytosol_12. MNXR95015_c12, encoded by HLV32_RS02660.
- H2O + MNXM8 + MNXM2687 -> 2 MNXM1 + MNXM10 + MNXM733010 in the cytosol_12. MNXR95015_c12_r, encoded by HLV32_RS02925.
- MNXM1 + MNXM10 + MNXM5666 -> H2O + MNXM8 + MNXM3152 in the cytosol_12. MNXR110813_c12, encoded by HLV32_RS05130 or HLV32_RS07310.
- H2O + MNXM8 + MNXM310 -> 2 MNXM1 + MNXM23 + MNXM10 in the cytosol_12. MNXR106430_c12, encoded by HLV32_RS00525 or HLV32_RS01995 or HLV32_RS04315 or HLV32_RS06300 or HLV32_RS06910 or HLV32_RS07935 or HLV32_RS08205 or HLV32_RS10980 or HLV32_RS11335 or HLV32_RS11835.
- MNXM1 + MNXM10 + MNXM728706 -> MNXM8 + MNXM728734 in the cytosol_12. MNXR148726_c12, encoded by HLV32_RS06740 or HLV32_RS02995.
- MNXM1 + MNXM728734 + MNXM731940 -> MNXM13 + MNXM728607 + MNXM740696 in the cytosol_12. MNXR149053_c12, encoded by HLV32_RS07310.
- MNXM13 + MNXM10 + MNXM4363 -> MNXM8 + MNXM6879 in the cytosol_12. MNXR111692_c12_r, no gene assigned.
- MNXM8 + MNXM6879 -> MNXM13 + MNXM10 + MNXM4363 in the cytosol_12. MNXR111692_c12, encoded by HLV32_RS01960 or HLV32_RS04900 or HLV32_RS05320 or HLV32_RS07905 or HLV32_RS08260 or HLV32_RS11005.